Glycerophospholipid metabolism in Saccharomyces cerevisiae S288C (part 3 of 8)
Subsystem of ec3HP (hongzhonglu/Unified_Yeast_GEMs_Database), a genome-scale metabolic model of Saccharomyces cerevisiae S288C. It holds 778 reactions and 41 genes.
The model file names no subsystems; reactions are grouped by the subsystem or pathway that their identifiers have in BiGG, VMH, KEGG or MetaCyc, so a group may be only a fragment of its pathway.

- H2O [vacuolar membrane] + 1-acyl-sn-glycerol 3-phosphate (16:1) [vacuolar membrane] + 2.87346e-06 prot_Q05521 [cytoplasm] → phosphate [vacuolar membrane] + 1-monoglyceride (16:1) [vacuolar membrane]. lysoPA phosphatase (16:1), vacuolar membrane (No1), encoded by DPP1.
- H2O [vacuolar membrane] + 1-acyl-sn-glycerol 3-phosphate (18:0) [vacuolar membrane] + 2.87346e-06 prot_Q05521 [cytoplasm] → phosphate [vacuolar membrane] + 1-monoglyceride (18:0) [vacuolar membrane]. lysoPA phosphatase (18:0), vacuolar membrane (No1), encoded by DPP1.
- H2O [vacuolar membrane] + 1-acyl-sn-glycerol 3-phosphate (18:1) [vacuolar membrane] + 2.87346e-06 prot_Q05521 [cytoplasm] → phosphate [vacuolar membrane] + 1-monoglyceride (18:1) [vacuolar membrane]. lysoPA phosphatase (18:1), vacuolar membrane (No1), encoded by DPP1.
- triglyceride (1-16:0, 2-16:1, 3-16:0) + H2O → pmet_r_3264 in the lipid particle. TAG lipase (1-16:0, 2-16:1, 3-16:0), lipid particle (arm), encoded by LDH1 or TGL4 or TGL3 or TGL5 or ATG15.
- triglyceride (1-16:0, 2-16:1, 3-16:1) + H2O → pmet_r_3265 in the lipid particle. TAG lipase (1-16:0, 2-16:1, 3-16:1), lipid particle (arm), encoded by LDH1 or TGL4 or TGL3 or TGL5.
- triglyceride (1-16:0, 2-16:1, 3-18:0) + H2O → pmet_r_3266 in the lipid particle. TAG lipase (1-16:0, 2-16:1, 3-18:0), lipid particle (arm), encoded by LDH1 or TGL4 or TGL3 or TGL5.
- triglyceride (1-16:0, 2-16:1, 3-18:1) + H2O → pmet_r_3267 in the lipid particle. TAG lipase (1-16:0, 2-16:1, 3-18:1), lipid particle (arm), encoded by LDH1 or TGL4 or TGL3 or TGL5.
- triglyceride (1-16:1, 2-16:1, 3-16:0) + H2O → pmet_r_3268 in the lipid particle. TAG lipase (1-16:1, 2-16:1, 3-16:0), lipid particle (arm), encoded by LDH1 or TGL4 or TGL3 or TGL5.
- triglyceride (1-16:1, 2-16:1, 3-16:1) + H2O → pmet_r_3269 in the lipid particle. TAG lipase (1-16:1, 2-16:1, 3-16:1), lipid particle (arm), encoded by LDH1 or TGL4 or TGL3 or TGL5.
- triglyceride (1-16:1, 2-16:1, 3-18:0) + H2O → pmet_r_3270 in the lipid particle. TAG lipase (1-16:1, 2-16:1, 3-18:0), lipid particle (arm), encoded by LDH1 or TGL4 or TGL3 or TGL5.
- triglyceride (1-16:1, 2-16:1, 3-18:1) + H2O → pmet_r_3271 in the lipid particle. TAG lipase (1-16:1, 2-16:1, 3-18:1), lipid particle (arm), encoded by LDH1 or TGL4 or TGL3 or TGL5.
- triglyceride (1-18:0, 2-16:1, 3-16:0) + H2O → pmet_r_3272 in the lipid particle. TAG lipase (1-18:0, 2-16:1, 3-16:0), lipid particle (arm), encoded by LDH1 or TGL4 or TGL3 or TGL5.
- triglyceride (1-18:0, 2-16:1, 3-16:1) + H2O → pmet_r_3273 in the lipid particle. TAG lipase (1-18:0, 2-16:1, 3-16:1), lipid particle (arm), encoded by LDH1 or TGL4 or TGL3 or TGL5.
- triglyceride (1-18:0, 2-16:1, 3-18:0) + H2O → pmet_r_3274 in the lipid particle. TAG lipase (1-18:0, 2-16:1, 3-18:0), lipid particle (arm), encoded by LDH1 or TGL4 or TGL3 or TGL5.
- triglyceride (1-18:0, 2-16:1, 3-18:1) + H2O → pmet_r_3275 in the lipid particle. TAG lipase (1-18:0, 2-16:1, 3-18:1), lipid particle (arm), encoded by LDH1 or TGL4 or TGL3 or TGL5.
- triglyceride (1-18:1, 2-16:1, 3-16:0) + H2O → pmet_r_3276 in the lipid particle. TAG lipase (1-18:1, 2-16:1, 3-16:0), lipid particle (arm), encoded by LDH1 or TGL4 or TGL3 or TGL5.
- triglyceride (1-18:1, 2-16:1, 3-16:1) + H2O → pmet_r_3277 in the lipid particle. TAG lipase (1-18:1, 2-16:1, 3-16:1), lipid particle (arm), encoded by LDH1 or TGL4 or TGL3 or TGL5.
- triglyceride (1-18:1, 2-16:1, 3-18:0) + H2O → pmet_r_3278 in the lipid particle. TAG lipase (1-18:1, 2-16:1, 3-18:0), lipid particle (arm), encoded by LDH1 or TGL4 or TGL3 or TGL5.
- triglyceride (1-18:1, 2-16:1, 3-18:1) + H2O → pmet_r_3279 in the lipid particle. TAG lipase (1-18:1, 2-16:1, 3-18:1), lipid particle (arm), encoded by LDH1 or TGL4 or TGL3 or TGL5.
- triglyceride (1-16:0, 2-18:1, 3-16:0) + H2O → pmet_r_3280 in the lipid particle. TAG lipase (1-16:0, 2-18:1, 3-16:0), lipid particle (arm), encoded by LDH1 or TGL4 or TGL3 or TGL5.
- triglyceride (1-16:0, 2-18:1, 3-16:1) + H2O → pmet_r_3281 in the lipid particle. TAG lipase (1-16:0, 2-18:1, 3-16:1), lipid particle (arm), encoded by LDH1 or TGL4 or TGL3 or TGL5.
- triglyceride (1-16:0, 2-18:1, 3-18:0) + H2O → pmet_r_3282 in the lipid particle. TAG lipase (1-16:0, 2-18:1, 3-18:0), lipid particle (arm), encoded by LDH1 or TGL4 or TGL3 or TGL5.
- triglyceride (1-16:0, 2-18:1, 3-18:1) + H2O → pmet_r_3283 in the lipid particle. TAG lipase (1-16:0, 2-18:1, 3-18:1), lipid particle (arm), encoded by LDH1 or TGL4 or TGL3 or TGL5.
- triglyceride (1-16:1, 2-18:1, 3-16:0) + H2O → pmet_r_3284 in the lipid particle. TAG lipase (1-16:1, 2-18:1, 3-16:0), lipid particle (arm), encoded by LDH1 or TGL4 or TGL3 or TGL5.
- triglyceride (1-16:1, 2-18:1, 3-16:1) + H2O → pmet_r_3285 in the lipid particle. TAG lipase (1-16:1, 2-18:1, 3-16:1), lipid particle (arm), encoded by LDH1 or TGL4 or TGL3 or TGL5.
- triglyceride (1-16:1, 2-18:1, 3-18:0) + H2O → pmet_r_3286 in the lipid particle. TAG lipase (1-16:1, 2-18:1, 3-18:0), lipid particle (arm), encoded by LDH1 or TGL4 or TGL3 or TGL5.
- triglyceride (1-16:1, 2-18:1, 3-18:1) + H2O → pmet_r_3287 in the lipid particle. TAG lipase (1-16:1, 2-18:1, 3-18:1), lipid particle (arm), encoded by LDH1 or TGL4 or TGL3 or TGL5.
- triglyceride (1-18:0, 2-18:1, 3-16:0) + H2O → pmet_r_3288 in the lipid particle. TAG lipase (1-18:0, 2-18:1, 3-16:0), lipid particle (arm), encoded by LDH1 or TGL4 or TGL3 or TGL5.
- triglyceride (1-18:0, 2-18:1, 3-16:1) + H2O → pmet_r_3289 in the lipid particle. TAG lipase (1-18:0, 2-18:1, 3-16:1), lipid particle (arm), encoded by LDH1 or TGL4 or TGL3 or TGL5.
- triglyceride (1-18:0, 2-18:1, 3-18:0) + H2O → pmet_r_3290 in the lipid particle. TAG lipase (1-18:0, 2-18:1, 3-18:0), lipid particle (arm), encoded by LDH1 or TGL4 or TGL3 or TGL5.
- triglyceride (1-18:0, 2-18:1, 3-18:1) + H2O → pmet_r_3291 in the lipid particle. TAG lipase (1-18:0, 2-18:1, 3-18:1), lipid particle (arm), encoded by LDH1 or TGL4 or TGL3 or TGL5.
- triglyceride (1-18:1, 2-18:1, 3-16:0) + H2O → pmet_r_3292 in the lipid particle. TAG lipase (1-18:1, 2-18:1, 3-16:0), lipid particle (arm), encoded by LDH1 or TGL4 or TGL3 or TGL5.
- triglyceride (1-18:1, 2-18:1, 3-16:1) + H2O → pmet_r_3293 in the lipid particle. TAG lipase (1-18:1, 2-18:1, 3-16:1), lipid particle (arm), encoded by LDH1 or TGL4 or TGL3 or TGL5.
- triglyceride (1-18:1, 2-18:1, 3-18:0) + H2O → pmet_r_3294 in the lipid particle. TAG lipase (1-18:1, 2-18:1, 3-18:0), lipid particle (arm), encoded by LDH1 or TGL4 or TGL3 or TGL5.
- triglyceride (1-18:1, 2-18:1, 3-18:1) + H2O → pmet_r_3295 in the lipid particle. TAG lipase (1-18:1, 2-18:1, 3-18:1), lipid particle (arm), encoded by LDH1 or TGL4 or TGL3 or TGL5.
- H2O [lipid particle] + phosphatidylcholine (1-16:0, 2-16:1) [lipid particle] + 2.25836e-05 prot_P36165 [cytoplasm] → H+ [lipid particle] + palmitoleate [lipid particle] + 1-acylglycerophosphocholine (16:0) [lipid particle]. PC phospholipase A2 (1-16:0, 2-16:1), lipid particle (No1), encoded by TGL4.
- H2O [lipid particle] + phosphatidylcholine (1-16:1, 2-16:1) [lipid particle] + 2.25836e-05 prot_P36165 [cytoplasm] → H+ [lipid particle] + palmitoleate [lipid particle] + 1-acylglycerophosphocholine (16:1) [lipid particle]. PC phospholipase A2 (1-16:1, 2-16:1), lipid particle (No1), encoded by TGL4.
- H2O [lipid particle] + phosphatidylcholine (1-18:0, 2-16:1) [lipid particle] + 2.25836e-05 prot_P36165 [cytoplasm] → H+ [lipid particle] + palmitoleate [lipid particle] + 1-acylglycerophosphocholine (18:0) [lipid particle]. PC phospholipase A2 (1-18:0, 2-16:1), lipid particle (No1), encoded by TGL4.
- H2O [lipid particle] + phosphatidylcholine (1-18:1, 2-16:1) [lipid particle] + 2.25836e-05 prot_P36165 [cytoplasm] → H+ [lipid particle] + palmitoleate [lipid particle] + 1-acylglycerophosphocholine (18:1) [lipid particle]. PC phospholipase A2 (1-18:1, 2-16:1), lipid particle (No1), encoded by TGL4.
- H2O [lipid particle] + phosphatidylcholine (1-16:0, 2-18:1) [lipid particle] + 2.25836e-05 prot_P36165 [cytoplasm] → H+ [lipid particle] + oleate [lipid particle] + 1-acylglycerophosphocholine (16:0) [lipid particle]. PC phospholipase A2 (1-16:0, 2-18:1), lipid particle (No1), encoded by TGL4.
- H2O [lipid particle] + phosphatidylcholine (1-16:1, 2-18:1) [lipid particle] + 2.25836e-05 prot_P36165 [cytoplasm] → H+ [lipid particle] + oleate [lipid particle] + 1-acylglycerophosphocholine (16:1) [lipid particle]. PC phospholipase A2 (1-16:1, 2-18:1), lipid particle (No1), encoded by TGL4.
- H2O [lipid particle] + phosphatidylcholine (1-18:0, 2-18:1) [lipid particle] + 2.25836e-05 prot_P36165 [cytoplasm] → H+ [lipid particle] + oleate [lipid particle] + 1-acylglycerophosphocholine (18:0) [lipid particle]. PC phospholipase A2 (1-18:0, 2-18:1), lipid particle (No1), encoded by TGL4.
- H2O [lipid particle] + phosphatidylcholine (1-18:1, 2-18:1) [lipid particle] + 2.25836e-05 prot_P36165 [cytoplasm] → H+ [lipid particle] + oleate [lipid particle] + 1-acylglycerophosphocholine (18:1) [lipid particle]. PC phospholipase A2 (1-18:1, 2-18:1), lipid particle (No1), encoded by TGL4.
- H2O [lipid particle] + phosphatidylethanolamine (1-16:0, 2-16:1) [lipid particle] + 2.25836e-05 prot_P36165 [cytoplasm] → H+ [lipid particle] + palmitoleate [lipid particle] + 1-acylglycerophosphoethanolamine (16:0) [lipid particle]. PE phospholipase A2 (1-16:0, 2-16:1), lipid particle (No1), encoded by TGL4.
- H2O [lipid particle] + phosphatidylethanolamine (1-16:1, 2-16:1) [lipid particle] + 2.25836e-05 prot_P36165 [cytoplasm] → H+ [lipid particle] + palmitoleate [lipid particle] + 1-acylglycerophosphoethanolamine (16:1) [lipid particle]. PE phospholipase A2 (1-16:1, 2-16:1), lipid particle (No1), encoded by TGL4.
- H2O [lipid particle] + phosphatidylethanolamine (1-18:0, 2-16:1) [lipid particle] + 2.25836e-05 prot_P36165 [cytoplasm] → H+ [lipid particle] + palmitoleate [lipid particle] + 1-acylglycerophosphoethanolamine (18:0) [lipid particle]. PE phospholipase A2 (1-18:0, 2-16:1), lipid particle (No1), encoded by TGL4.
- H2O [lipid particle] + phosphatidylethanolamine (1-18:1, 2-16:1) [lipid particle] + 2.25836e-05 prot_P36165 [cytoplasm] → H+ [lipid particle] + palmitoleate [lipid particle] + 1-acylglycerophosphoethanolamine (18:1) [lipid particle]. PE phospholipase A2 (1-18:1, 2-16:1), lipid particle (No1), encoded by TGL4.
- H2O [lipid particle] + phosphatidylethanolamine (1-16:0, 2-18:1) [lipid particle] + 2.25836e-05 prot_P36165 [cytoplasm] → H+ [lipid particle] + oleate [lipid particle] + 1-acylglycerophosphoethanolamine (16:0) [lipid particle]. PE phospholipase A2 (1-16:0, 2-18:1), lipid particle (No1), encoded by TGL4.
- H2O [lipid particle] + phosphatidylethanolamine (1-16:1, 2-18:1) [lipid particle] + 2.25836e-05 prot_P36165 [cytoplasm] → H+ [lipid particle] + oleate [lipid particle] + 1-acylglycerophosphoethanolamine (16:1) [lipid particle]. PE phospholipase A2 (1-16:1, 2-18:1), lipid particle (No1), encoded by TGL4.
- H2O [lipid particle] + phosphatidylethanolamine (1-18:0, 2-18:1) [lipid particle] + 2.25836e-05 prot_P36165 [cytoplasm] → H+ [lipid particle] + oleate [lipid particle] + 1-acylglycerophosphoethanolamine (18:0) [lipid particle]. PE phospholipase A2 (1-18:0, 2-18:1), lipid particle (No1), encoded by TGL4.
- H2O [lipid particle] + phosphatidylethanolamine (1-18:1, 2-18:1) [lipid particle] + 2.25836e-05 prot_P36165 [cytoplasm] → H+ [lipid particle] + oleate [lipid particle] + 1-acylglycerophosphoethanolamine (18:1) [lipid particle]. PE phospholipase A2 (1-18:1, 2-18:1), lipid particle (No1), encoded by TGL4.
- FAD [mitochondrion] + glycerol 3-phosphate [mitochondrion] + 8.34168e-06 prot_P32191 [cytoplasm] → dihydroxyacetone phosphate [mitochondrion] + FADH2 [mitochondrion]. glycerol-3-phosphate dehydrogenase (fad) (No1), encoded by GUT2.
- dihydroxyacetone phosphate [mitochondrion] + H+ [mitochondrion] + NADH [mitochondrion] + 2.45821e-06 prot_P41911 [cytoplasm] → glycerol 3-phosphate [mitochondrion] + NAD [mitochondrion]. glycerol-3-phosphate dehydrogenase (NAD) (No1), encoded by GPD2.
- phosphatidate (1-16:0, 2-16:1) [mitochondrial membrane] + CTP [mitochondrial membrane] + H+ [mitochondrial membrane] + 3.1141e-05 prot_P38221 [cytoplasm] → diphosphate [mitochondrial membrane] + CDP-diacylglycerol (1-16:0, 2-16:1) [mitochondrial membrane]. CDP-diacylglycerol synthase (1-16:0, 2-16:1), mitochondrial membrane (No1), encoded by CDS1.
- CDP-diacylglycerol (1-16:0, 2-16:1) [mitochondrial membrane] + glycerol 3-phosphate [mitochondrial membrane] + 0.000118708 prot_P25578 [cytoplasm] → H+ [mitochondrial membrane] + CMP [mitochondrial membrane] + 3-(3-sn-phosphatidyl)-sn-glycerol 1-phosphate (1-16:0, 2-16:1) [mitochondrial membrane]. phosphatidylglycerolphosphate synthase (1-16:0, 2-16:1), mitochondrial membrane (No1), encoded by PGS1.
- 3-(3-sn-phosphatidyl)-sn-glycerol 1-phosphate (1-16:0, 2-16:1) [mitochondrial membrane] + H2O [mitochondrial membrane] + 1.15741e-05 prot_P38812 [cytoplasm] → phosphatidylglycerol (1-16:0, 2-16:1) [mitochondrial membrane] + phosphate [mitochondrial membrane]. PGP phosphatase (1-16:0, 2-16:1), mitochondrial membrane (No1), encoded by GEP4.
- CDP-diacylglycerol (1-16:0, 2-16:1) [mitochondrial membrane] + phosphatidylglycerol (1-16:0, 2-16:1) [mitochondrial membrane] + 0.135369 prot_Q07560 [cytoplasm] → H+ [mitochondrial membrane] + CMP [mitochondrial membrane] + cardiolipin (1-16:0, 2-16:1, 3-16:0, 4-16:1) [mitochondrial membrane]. CL synthase (1-16:0, 2-16:1, 3-16:0, 4-16:1), mitochondrial membrane (No1), encoded by CRD1.
- H2O [mitochondrial membrane] + cardiolipin (1-16:0, 2-16:1, 3-16:0, 4-16:1) [mitochondrial membrane] + 1.72533e-06 prot_P53264 [cytoplasm] → H+ [mitochondrial membrane] + monolysocardiolipin (2-16:1, 3-16:0, 4-16:1) [mitochondrial membrane] + palmitate [mitochondrial membrane]. CL (1-16:0, 2-16:1, 3-16:0, 4-16:1) phospholipase (1-position), mitochondrial membrane (No1), encoded by CLD1.
- monolysocardiolipin (2-16:1, 3-16:0, 4-16:1) [mitochondrial membrane] + phosphatidylcholine (1-16:0, 2-16:1) [mitochondrial membrane] + 8.23045e-06 prot_Q06510 [cytoplasm] → cardiolipin (1-16:1, 2-16:1, 3-16:0, 4-16:1) [mitochondrial membrane] + 1-acylglycerophosphocholine (16:0) [mitochondrial membrane]. MLCL (2-16:1, 3-16:0, 4-16:1):PC (1-16:0, 2-16:1) acyltransferase, mitochondrial membrane (No1), encoded by TAZ1.
- H2O [mitochondrial membrane] + cardiolipin (1-16:1, 2-16:1, 3-16:0, 4-16:1) [mitochondrial membrane] + 1.72533e-06 prot_P53264 [cytoplasm] → H+ [mitochondrial membrane] + palmitate [mitochondrial membrane] + monolysocardiolipin (1-16:1, 2-16:1, 4-16:1) [mitochondrial membrane]. CL (1-16:1, 2-16:1, 3-16:0, 4-16:1) phospholipase (3-position), mitochondrial membrane (No1), encoded by CLD1.
- monolysocardiolipin (1-16:1, 2-16:1, 4-16:1) [mitochondrial membrane] + phosphatidylcholine (1-16:0, 2-16:1) [mitochondrial membrane] + 8.23045e-06 prot_Q06510 [cytoplasm] → cardiolipin (1-16:1, 2-16:1, 3-16:1, 4-16:1) [mitochondrial membrane] + 1-acylglycerophosphocholine (16:0) [mitochondrial membrane]. MLCL (1-16:1, 2-16:1, 4-16:1):PC (1-16:0, 2-16:1) acyltransferase, mitochondrial membrane (No1), encoded by TAZ1.
- cardiolipin (1-16:1, 2-16:1, 3-16:1, 4-16:1) [mitochondrial membrane] + 1-acylglycerophosphocholine (16:0) [mitochondrial membrane] + 8.23045e-06 prot_Q06510 [cytoplasm] → monolysocardiolipin (2-16:1, 3-16:1, 4-16:1) [mitochondrial membrane] + phosphatidylcholine (1-16:0, 2-16:1) [mitochondrial membrane]. MLCL (2-16:1, 3-16:1, 4-16:1):PC (1-16:0, 2-16:1) acyltransferase, mitochondrial membrane (reversible) (No1), encoded by TAZ1.
- monolysocardiolipin (2-16:1, 3-16:1, 4-16:1) [mitochondrial membrane] + phosphatidylcholine (1-16:0, 2-16:1) [mitochondrial membrane] + 8.23045e-06 prot_Q06510 [cytoplasm] → cardiolipin (1-16:1, 2-16:1, 3-16:1, 4-16:1) [mitochondrial membrane] + 1-acylglycerophosphocholine (16:0) [mitochondrial membrane]. MLCL (2-16:1, 3-16:1, 4-16:1):PC (1-16:0, 2-16:1) acyltransferase, mitochondrial membrane (No1), encoded by TAZ1.
- cardiolipin (1-16:1, 2-16:1, 3-16:1, 4-16:1) [mitochondrial membrane] + 1-acylglycerophosphocholine (16:1) [mitochondrial membrane] + 8.23045e-06 prot_Q06510 [cytoplasm] → monolysocardiolipin (2-16:1, 3-16:1, 4-16:1) [mitochondrial membrane] + phosphatidylcholine (1-16:1, 2-16:1) [mitochondrial membrane]. MLCL (2-16:1, 3-16:1, 4-16:1):PC (1-16:1, 2-16:1) acyltransferase, mitochondrial membrane (reversible) (No1), encoded by TAZ1.
- monolysocardiolipin (2-16:1, 3-16:1, 4-16:1) [mitochondrial membrane] + phosphatidylcholine (1-16:1, 2-16:1) [mitochondrial membrane] + 8.23045e-06 prot_Q06510 [cytoplasm] → cardiolipin (1-16:1, 2-16:1, 3-16:1, 4-16:1) [mitochondrial membrane] + 1-acylglycerophosphocholine (16:1) [mitochondrial membrane]. MLCL (2-16:1, 3-16:1, 4-16:1):PC (1-16:1, 2-16:1) acyltransferase, mitochondrial membrane (No1), encoded by TAZ1.
- cardiolipin (1-16:1, 2-16:1, 3-16:1, 4-16:1) [mitochondrial membrane] + 1-acylglycerophosphocholine (18:0) [mitochondrial membrane] + 8.23045e-06 prot_Q06510 [cytoplasm] → monolysocardiolipin (2-16:1, 3-16:1, 4-16:1) [mitochondrial membrane] + phosphatidylcholine (1-18:0, 2-16:1) [mitochondrial membrane]. MLCL (2-16:1, 3-16:1, 4-16:1):PC (1-18:0, 2-16:1) acyltransferase, mitochondrial membrane (reversible) (No1), encoded by TAZ1.
- monolysocardiolipin (2-16:1, 3-16:1, 4-16:1) [mitochondrial membrane] + phosphatidylcholine (1-18:0, 2-16:1) [mitochondrial membrane] + 8.23045e-06 prot_Q06510 [cytoplasm] → cardiolipin (1-16:1, 2-16:1, 3-16:1, 4-16:1) [mitochondrial membrane] + 1-acylglycerophosphocholine (18:0) [mitochondrial membrane]. MLCL (2-16:1, 3-16:1, 4-16:1):PC (1-18:0, 2-16:1) acyltransferase, mitochondrial membrane (No1), encoded by TAZ1.
- cardiolipin (1-16:1, 2-16:1, 3-16:1, 4-16:1) [mitochondrial membrane] + 1-acylglycerophosphocholine (18:1) [mitochondrial membrane] + 8.23045e-06 prot_Q06510 [cytoplasm] → monolysocardiolipin (2-16:1, 3-16:1, 4-16:1) [mitochondrial membrane] + phosphatidylcholine (1-18:1, 2-16:1) [mitochondrial membrane]. MLCL (2-16:1, 3-16:1, 4-16:1):PC (1-18:1, 2-16:1) acyltransferase, mitochondrial membrane (reversible) (No1), encoded by TAZ1.
- monolysocardiolipin (2-16:1, 3-16:1, 4-16:1) [mitochondrial membrane] + phosphatidylcholine (1-18:1, 2-16:1) [mitochondrial membrane] + 8.23045e-06 prot_Q06510 [cytoplasm] → cardiolipin (1-16:1, 2-16:1, 3-16:1, 4-16:1) [mitochondrial membrane] + 1-acylglycerophosphocholine (18:1) [mitochondrial membrane]. MLCL (2-16:1, 3-16:1, 4-16:1):PC (1-18:1, 2-16:1) acyltransferase, mitochondrial membrane (No1), encoded by TAZ1.
- cardiolipin (1-16:1, 2-16:1, 3-16:1, 4-16:1) [mitochondrial membrane] + 1-acylglycerophosphocholine (16:0) [mitochondrial membrane] + 8.23045e-06 prot_Q06510 [cytoplasm] → monolysocardiolipin (1-16:1, 2-16:1, 4-16:1) [mitochondrial membrane] + phosphatidylcholine (1-16:0, 2-16:1) [mitochondrial membrane]. MLCL (1-16:1, 2-16:1, 4-16:1):PC (1-16:0, 2-16:1) acyltransferase, mitochondrial membrane (reversible) (No1), encoded by TAZ1.
- monolysocardiolipin (1-16:1, 2-16:1, 4-16:1) [mitochondrial membrane] + phosphatidylcholine (1-16:1, 2-16:1) [mitochondrial membrane] + 8.23045e-06 prot_Q06510 [cytoplasm] → cardiolipin (1-16:1, 2-16:1, 3-16:1, 4-16:1) [mitochondrial membrane] + 1-acylglycerophosphocholine (16:1) [mitochondrial membrane]. MLCL (1-16:1, 2-16:1, 4-16:1):PC (1-16:1, 2-16:1) acyltransferase, mitochondrial membrane (No1), encoded by TAZ1.
- cardiolipin (1-16:1, 2-16:1, 3-16:1, 4-16:1) [mitochondrial membrane] + 1-acylglycerophosphocholine (16:1) [mitochondrial membrane] + 8.23045e-06 prot_Q06510 [cytoplasm] → monolysocardiolipin (1-16:1, 2-16:1, 4-16:1) [mitochondrial membrane] + phosphatidylcholine (1-16:1, 2-16:1) [mitochondrial membrane]. MLCL (1-16:1, 2-16:1, 4-16:1):PC (1-16:1, 2-16:1) acyltransferase, mitochondrial membrane (reversible) (No1), encoded by TAZ1.
- monolysocardiolipin (1-16:1, 2-16:1, 4-16:1) [mitochondrial membrane] + phosphatidylcholine (1-18:0, 2-16:1) [mitochondrial membrane] + 8.23045e-06 prot_Q06510 [cytoplasm] → cardiolipin (1-16:1, 2-16:1, 3-16:1, 4-16:1) [mitochondrial membrane] + 1-acylglycerophosphocholine (18:0) [mitochondrial membrane]. MLCL (1-16:1, 2-16:1, 4-16:1):PC (1-18:0, 2-16:1) acyltransferase, mitochondrial membrane (No1), encoded by TAZ1.
- cardiolipin (1-16:1, 2-16:1, 3-16:1, 4-16:1) [mitochondrial membrane] + 1-acylglycerophosphocholine (18:0) [mitochondrial membrane] + 8.23045e-06 prot_Q06510 [cytoplasm] → monolysocardiolipin (1-16:1, 2-16:1, 4-16:1) [mitochondrial membrane] + phosphatidylcholine (1-18:0, 2-16:1) [mitochondrial membrane]. MLCL (1-16:1, 2-16:1, 4-16:1):PC (1-18:0, 2-16:1) acyltransferase, mitochondrial membrane (reversible) (No1), encoded by TAZ1.
- monolysocardiolipin (1-16:1, 2-16:1, 4-16:1) [mitochondrial membrane] + phosphatidylcholine (1-18:1, 2-16:1) [mitochondrial membrane] + 8.23045e-06 prot_Q06510 [cytoplasm] → cardiolipin (1-16:1, 2-16:1, 3-16:1, 4-16:1) [mitochondrial membrane] + 1-acylglycerophosphocholine (18:1) [mitochondrial membrane]. MLCL (1-16:1, 2-16:1, 4-16:1):PC (1-18:1, 2-16:1) acyltransferase, mitochondrial membrane (No1), encoded by TAZ1.
- cardiolipin (1-16:1, 2-16:1, 3-16:1, 4-16:1) [mitochondrial membrane] + 1-acylglycerophosphocholine (18:1) [mitochondrial membrane] + 8.23045e-06 prot_Q06510 [cytoplasm] → monolysocardiolipin (1-16:1, 2-16:1, 4-16:1) [mitochondrial membrane] + phosphatidylcholine (1-18:1, 2-16:1) [mitochondrial membrane]. MLCL (1-16:1, 2-16:1, 4-16:1):PC (1-18:1, 2-16:1) acyltransferase, mitochondrial membrane (reversible) (No1), encoded by TAZ1.
- monolysocardiolipin (1-16:1, 2-16:1, 4-16:1) [mitochondrial membrane] + phosphatidylcholine (1-16:0, 2-18:1) [mitochondrial membrane] + 8.23045e-06 prot_Q06510 [cytoplasm] → cardiolipin (1-16:1, 2-16:1, 3-18:1, 4-16:1) [mitochondrial membrane] + 1-acylglycerophosphocholine (16:0) [mitochondrial membrane]. MLCL (1-16:1, 2-16:1, 4-16:1):PC (1-16:0, 2-18:1) acyltransferase, mitochondrial membrane (No1), encoded by TAZ1.
- cardiolipin (1-16:1, 2-16:1, 3-18:1, 4-16:1) [mitochondrial membrane] + 1-acylglycerophosphocholine (16:0) [mitochondrial membrane] + 8.23045e-06 prot_Q06510 [cytoplasm] → monolysocardiolipin (2-16:1, 3-18:1, 4-16:1) [mitochondrial membrane] + phosphatidylcholine (1-16:0, 2-16:1) [mitochondrial membrane]. MLCL (2-16:1, 3-18:1, 4-16:1):PC (1-16:0, 2-16:1) acyltransferase, mitochondrial membrane (reversible) (No1), encoded by TAZ1.
- monolysocardiolipin (2-16:1, 3-18:1, 4-16:1) [mitochondrial membrane] + phosphatidylcholine (1-16:0, 2-16:1) [mitochondrial membrane] + 8.23045e-06 prot_Q06510 [cytoplasm] → cardiolipin (1-16:1, 2-16:1, 3-18:1, 4-16:1) [mitochondrial membrane] + 1-acylglycerophosphocholine (16:0) [mitochondrial membrane]. MLCL (2-16:1, 3-18:1, 4-16:1):PC (1-16:0, 2-16:1) acyltransferase, mitochondrial membrane (No1), encoded by TAZ1.
- cardiolipin (1-16:1, 2-16:1, 3-18:1, 4-16:1) [mitochondrial membrane] + 1-acylglycerophosphocholine (16:1) [mitochondrial membrane] + 8.23045e-06 prot_Q06510 [cytoplasm] → monolysocardiolipin (2-16:1, 3-18:1, 4-16:1) [mitochondrial membrane] + phosphatidylcholine (1-16:1, 2-16:1) [mitochondrial membrane]. MLCL (2-16:1, 3-18:1, 4-16:1):PC (1-16:1, 2-16:1) acyltransferase, mitochondrial membrane (reversible) (No1), encoded by TAZ1.
- monolysocardiolipin (2-16:1, 3-18:1, 4-16:1) [mitochondrial membrane] + phosphatidylcholine (1-16:1, 2-16:1) [mitochondrial membrane] + 8.23045e-06 prot_Q06510 [cytoplasm] → cardiolipin (1-16:1, 2-16:1, 3-18:1, 4-16:1) [mitochondrial membrane] + 1-acylglycerophosphocholine (16:1) [mitochondrial membrane]. MLCL (2-16:1, 3-18:1, 4-16:1):PC (1-16:1, 2-16:1) acyltransferase, mitochondrial membrane (No1), encoded by TAZ1.
- cardiolipin (1-16:1, 2-16:1, 3-18:1, 4-16:1) [mitochondrial membrane] + 1-acylglycerophosphocholine (18:0) [mitochondrial membrane] + 8.23045e-06 prot_Q06510 [cytoplasm] → monolysocardiolipin (2-16:1, 3-18:1, 4-16:1) [mitochondrial membrane] + phosphatidylcholine (1-18:0, 2-16:1) [mitochondrial membrane]. MLCL (2-16:1, 3-18:1, 4-16:1):PC (1-18:0, 2-16:1) acyltransferase, mitochondrial membrane (reversible) (No1), encoded by TAZ1.
- monolysocardiolipin (2-16:1, 3-18:1, 4-16:1) [mitochondrial membrane] + phosphatidylcholine (1-18:0, 2-16:1) [mitochondrial membrane] + 8.23045e-06 prot_Q06510 [cytoplasm] → cardiolipin (1-16:1, 2-16:1, 3-18:1, 4-16:1) [mitochondrial membrane] + 1-acylglycerophosphocholine (18:0) [mitochondrial membrane]. MLCL (2-16:1, 3-18:1, 4-16:1):PC (1-18:0, 2-16:1) acyltransferase, mitochondrial membrane (No1), encoded by TAZ1.
- cardiolipin (1-16:1, 2-16:1, 3-18:1, 4-16:1) [mitochondrial membrane] + 1-acylglycerophosphocholine (18:1) [mitochondrial membrane] + 8.23045e-06 prot_Q06510 [cytoplasm] → monolysocardiolipin (2-16:1, 3-18:1, 4-16:1) [mitochondrial membrane] + phosphatidylcholine (1-18:1, 2-16:1) [mitochondrial membrane]. MLCL (2-16:1, 3-18:1, 4-16:1):PC (1-18:1, 2-16:1) acyltransferase, mitochondrial membrane (reversible) (No1), encoded by TAZ1.
- monolysocardiolipin (2-16:1, 3-18:1, 4-16:1) [mitochondrial membrane] + phosphatidylcholine (1-18:1, 2-16:1) [mitochondrial membrane] + 8.23045e-06 prot_Q06510 [cytoplasm] → cardiolipin (1-16:1, 2-16:1, 3-18:1, 4-16:1) [mitochondrial membrane] + 1-acylglycerophosphocholine (18:1) [mitochondrial membrane]. MLCL (2-16:1, 3-18:1, 4-16:1):PC (1-18:1, 2-16:1) acyltransferase, mitochondrial membrane (No1), encoded by TAZ1.
- cardiolipin (1-16:1, 2-16:1, 3-18:1, 4-16:1) [mitochondrial membrane] + 1-acylglycerophosphocholine (16:0) [mitochondrial membrane] + 8.23045e-06 prot_Q06510 [cytoplasm] → monolysocardiolipin (1-16:1, 2-16:1, 4-16:1) [mitochondrial membrane] + phosphatidylcholine (1-16:0, 2-18:1) [mitochondrial membrane]. MLCL (1-16:1, 2-16:1, 4-16:1):PC (1-16:0, 2-18:1) acyltransferase, mitochondrial membrane (reversible) (No1), encoded by TAZ1.
- monolysocardiolipin (1-16:1, 2-16:1, 4-16:1) [mitochondrial membrane] + phosphatidylcholine (1-16:1, 2-18:1) [mitochondrial membrane] + 8.23045e-06 prot_Q06510 [cytoplasm] → cardiolipin (1-16:1, 2-16:1, 3-18:1, 4-16:1) [mitochondrial membrane] + 1-acylglycerophosphocholine (16:1) [mitochondrial membrane]. MLCL (1-16:1, 2-16:1, 4-16:1):PC (1-16:1, 2-18:1) acyltransferase, mitochondrial membrane (No1), encoded by TAZ1.
- cardiolipin (1-16:1, 2-16:1, 3-18:1, 4-16:1) [mitochondrial membrane] + 1-acylglycerophosphocholine (16:1) [mitochondrial membrane] + 8.23045e-06 prot_Q06510 [cytoplasm] → monolysocardiolipin (1-16:1, 2-16:1, 4-16:1) [mitochondrial membrane] + phosphatidylcholine (1-16:1, 2-18:1) [mitochondrial membrane]. MLCL (1-16:1, 2-16:1, 4-16:1):PC (1-16:1, 2-18:1) acyltransferase, mitochondrial membrane (reversible) (No1), encoded by TAZ1.
- monolysocardiolipin (1-16:1, 2-16:1, 4-16:1) [mitochondrial membrane] + phosphatidylcholine (1-18:0, 2-18:1) [mitochondrial membrane] + 8.23045e-06 prot_Q06510 [cytoplasm] → cardiolipin (1-16:1, 2-16:1, 3-18:1, 4-16:1) [mitochondrial membrane] + 1-acylglycerophosphocholine (18:0) [mitochondrial membrane]. MLCL (1-16:1, 2-16:1, 4-16:1):PC (1-18:0, 2-18:1) acyltransferase, mitochondrial membrane (No1), encoded by TAZ1.
- cardiolipin (1-16:1, 2-16:1, 3-18:1, 4-16:1) [mitochondrial membrane] + 1-acylglycerophosphocholine (18:0) [mitochondrial membrane] + 8.23045e-06 prot_Q06510 [cytoplasm] → monolysocardiolipin (1-16:1, 2-16:1, 4-16:1) [mitochondrial membrane] + phosphatidylcholine (1-18:0, 2-18:1) [mitochondrial membrane]. MLCL (1-16:1, 2-16:1, 4-16:1):PC (1-18:0, 2-18:1) acyltransferase, mitochondrial membrane (reversible) (No1), encoded by TAZ1.
- monolysocardiolipin (1-16:1, 2-16:1, 4-16:1) [mitochondrial membrane] + phosphatidylcholine (1-18:1, 2-18:1) [mitochondrial membrane] + 8.23045e-06 prot_Q06510 [cytoplasm] → cardiolipin (1-16:1, 2-16:1, 3-18:1, 4-16:1) [mitochondrial membrane] + 1-acylglycerophosphocholine (18:1) [mitochondrial membrane]. MLCL (1-16:1, 2-16:1, 4-16:1):PC (1-18:1, 2-18:1) acyltransferase, mitochondrial membrane (No1), encoded by TAZ1.
- cardiolipin (1-16:1, 2-16:1, 3-18:1, 4-16:1) [mitochondrial membrane] + 1-acylglycerophosphocholine (18:1) [mitochondrial membrane] + 8.23045e-06 prot_Q06510 [cytoplasm] → monolysocardiolipin (1-16:1, 2-16:1, 4-16:1) [mitochondrial membrane] + phosphatidylcholine (1-18:1, 2-18:1) [mitochondrial membrane]. MLCL (1-16:1, 2-16:1, 4-16:1):PC (1-18:1, 2-18:1) acyltransferase, mitochondrial membrane (reversible) (No1), encoded by TAZ1.
- monolysocardiolipin (2-16:1, 3-16:0, 4-16:1) [mitochondrial membrane] + phosphatidylcholine (1-18:1, 2-18:1) [mitochondrial membrane] + 8.23045e-06 prot_Q06510 [cytoplasm] → cardiolipin (1-18:1, 2-16:1, 3-16:0, 4-16:1) [mitochondrial membrane] + 1-acylglycerophosphocholine (18:1) [mitochondrial membrane]. MLCL (2-16:1, 3-16:0, 4-16:1):PC (1-18:1, 2-18:1) acyltransferase, mitochondrial membrane (No1), encoded by TAZ1.
- H2O [mitochondrial membrane] + cardiolipin (1-18:1, 2-16:1, 3-16:0, 4-16:1) [mitochondrial membrane] + 1.72533e-06 prot_P53264 [cytoplasm] → H+ [mitochondrial membrane] + palmitate [mitochondrial membrane] + monolysocardiolipin (1-18:1, 2-16:1, 4-16:1) [mitochondrial membrane]. CL (1-18:1, 2-16:1, 3-16:0, 4-16:1) phospholipase (3-position), mitochondrial membrane (No1), encoded by CLD1.
- monolysocardiolipin (1-18:1, 2-16:1, 4-16:1) [mitochondrial membrane] + phosphatidylcholine (1-16:0, 2-16:1) [mitochondrial membrane] + 8.23045e-06 prot_Q06510 [cytoplasm] → cardiolipin (1-18:1, 2-16:1, 3-16:1, 4-16:1) [mitochondrial membrane] + 1-acylglycerophosphocholine (16:0) [mitochondrial membrane]. MLCL (1-18:1, 2-16:1, 4-16:1):PC (1-16:0, 2-16:1) acyltransferase, mitochondrial membrane (No1), encoded by TAZ1.
- cardiolipin (1-18:1, 2-16:1, 3-16:1, 4-16:1) [mitochondrial membrane] + 1-acylglycerophosphocholine (16:0) [mitochondrial membrane] + 8.23045e-06 prot_Q06510 [cytoplasm] → monolysocardiolipin (2-16:1, 3-16:1, 4-16:1) [mitochondrial membrane] + phosphatidylcholine (1-16:0, 2-18:1) [mitochondrial membrane]. MLCL (2-16:1, 3-16:1, 4-16:1):PC (1-16:0, 2-18:1) acyltransferase, mitochondrial membrane (reversible) (No1), encoded by TAZ1.
- monolysocardiolipin (2-16:1, 3-16:1, 4-16:1) [mitochondrial membrane] + phosphatidylcholine (1-16:0, 2-18:1) [mitochondrial membrane] + 8.23045e-06 prot_Q06510 [cytoplasm] → cardiolipin (1-18:1, 2-16:1, 3-16:1, 4-16:1) [mitochondrial membrane] + 1-acylglycerophosphocholine (16:0) [mitochondrial membrane]. MLCL (2-16:1, 3-16:1, 4-16:1):PC (1-16:0, 2-18:1) acyltransferase, mitochondrial membrane (No1), encoded by TAZ1.
- cardiolipin (1-18:1, 2-16:1, 3-16:1, 4-16:1) [mitochondrial membrane] + 1-acylglycerophosphocholine (16:1) [mitochondrial membrane] + 8.23045e-06 prot_Q06510 [cytoplasm] → monolysocardiolipin (2-16:1, 3-16:1, 4-16:1) [mitochondrial membrane] + phosphatidylcholine (1-16:1, 2-18:1) [mitochondrial membrane]. MLCL (2-16:1, 3-16:1, 4-16:1):PC (1-16:1, 2-18:1) acyltransferase, mitochondrial membrane (reversible) (No1), encoded by TAZ1.
- monolysocardiolipin (2-16:1, 3-16:1, 4-16:1) [mitochondrial membrane] + phosphatidylcholine (1-16:1, 2-18:1) [mitochondrial membrane] + 8.23045e-06 prot_Q06510 [cytoplasm] → cardiolipin (1-18:1, 2-16:1, 3-16:1, 4-16:1) [mitochondrial membrane] + 1-acylglycerophosphocholine (16:1) [mitochondrial membrane]. MLCL (2-16:1, 3-16:1, 4-16:1):PC (1-16:1, 2-18:1) acyltransferase, mitochondrial membrane (No1), encoded by TAZ1.
- cardiolipin (1-18:1, 2-16:1, 3-16:1, 4-16:1) [mitochondrial membrane] + 1-acylglycerophosphocholine (18:0) [mitochondrial membrane] + 8.23045e-06 prot_Q06510 [cytoplasm] → monolysocardiolipin (2-16:1, 3-16:1, 4-16:1) [mitochondrial membrane] + phosphatidylcholine (1-18:0, 2-18:1) [mitochondrial membrane]. MLCL (2-16:1, 3-16:1, 4-16:1):PC (1-18:0, 2-18:1) acyltransferase, mitochondrial membrane (reversible) (No1), encoded by TAZ1.
- monolysocardiolipin (2-16:1, 3-16:1, 4-16:1) [mitochondrial membrane] + phosphatidylcholine (1-18:0, 2-18:1) [mitochondrial membrane] + 8.23045e-06 prot_Q06510 [cytoplasm] → cardiolipin (1-18:1, 2-16:1, 3-16:1, 4-16:1) [mitochondrial membrane] + 1-acylglycerophosphocholine (18:0) [mitochondrial membrane]. MLCL (2-16:1, 3-16:1, 4-16:1):PC (1-18:0, 2-18:1) acyltransferase, mitochondrial membrane (No1), encoded by TAZ1.
- cardiolipin (1-18:1, 2-16:1, 3-16:1, 4-16:1) [mitochondrial membrane] + 1-acylglycerophosphocholine (18:1) [mitochondrial membrane] + 8.23045e-06 prot_Q06510 [cytoplasm] → monolysocardiolipin (2-16:1, 3-16:1, 4-16:1) [mitochondrial membrane] + phosphatidylcholine (1-18:1, 2-18:1) [mitochondrial membrane]. MLCL (2-16:1, 3-16:1, 4-16:1):PC (1-18:1, 2-18:1) acyltransferase, mitochondrial membrane (reversible) (No1), encoded by TAZ1.
- monolysocardiolipin (2-16:1, 3-16:1, 4-16:1) [mitochondrial membrane] + phosphatidylcholine (1-18:1, 2-18:1) [mitochondrial membrane] + 8.23045e-06 prot_Q06510 [cytoplasm] → cardiolipin (1-18:1, 2-16:1, 3-16:1, 4-16:1) [mitochondrial membrane] + 1-acylglycerophosphocholine (18:1) [mitochondrial membrane]. MLCL (2-16:1, 3-16:1, 4-16:1):PC (1-18:1, 2-18:1) acyltransferase, mitochondrial membrane (No1), encoded by TAZ1.
- cardiolipin (1-18:1, 2-16:1, 3-16:1, 4-16:1) [mitochondrial membrane] + 1-acylglycerophosphocholine (16:0) [mitochondrial membrane] + 8.23045e-06 prot_Q06510 [cytoplasm] → monolysocardiolipin (1-18:1, 2-16:1, 4-16:1) [mitochondrial membrane] + phosphatidylcholine (1-16:0, 2-16:1) [mitochondrial membrane]. MLCL (1-18:1, 2-16:1, 4-16:1):PC (1-16:0, 2-16:1) acyltransferase, mitochondrial membrane (reversible) (No1), encoded by TAZ1.
- monolysocardiolipin (1-18:1, 2-16:1, 4-16:1) [mitochondrial membrane] + phosphatidylcholine (1-16:1, 2-16:1) [mitochondrial membrane] + 8.23045e-06 prot_Q06510 [cytoplasm] → cardiolipin (1-18:1, 2-16:1, 3-16:1, 4-16:1) [mitochondrial membrane] + 1-acylglycerophosphocholine (16:1) [mitochondrial membrane]. MLCL (1-18:1, 2-16:1, 4-16:1):PC (1-16:1, 2-16:1) acyltransferase, mitochondrial membrane (No1), encoded by TAZ1.
- cardiolipin (1-18:1, 2-16:1, 3-16:1, 4-16:1) [mitochondrial membrane] + 1-acylglycerophosphocholine (16:1) [mitochondrial membrane] + 8.23045e-06 prot_Q06510 [cytoplasm] → monolysocardiolipin (1-18:1, 2-16:1, 4-16:1) [mitochondrial membrane] + phosphatidylcholine (1-16:1, 2-16:1) [mitochondrial membrane]. MLCL (1-18:1, 2-16:1, 4-16:1):PC (1-16:1, 2-16:1) acyltransferase, mitochondrial membrane (reversible) (No1), encoded by TAZ1.
- monolysocardiolipin (1-18:1, 2-16:1, 4-16:1) [mitochondrial membrane] + phosphatidylcholine (1-18:0, 2-16:1) [mitochondrial membrane] + 8.23045e-06 prot_Q06510 [cytoplasm] → cardiolipin (1-18:1, 2-16:1, 3-16:1, 4-16:1) [mitochondrial membrane] + 1-acylglycerophosphocholine (18:0) [mitochondrial membrane]. MLCL (1-18:1, 2-16:1, 4-16:1):PC (1-18:0, 2-16:1) acyltransferase, mitochondrial membrane (No1), encoded by TAZ1.
- cardiolipin (1-18:1, 2-16:1, 3-16:1, 4-16:1) [mitochondrial membrane] + 1-acylglycerophosphocholine (18:0) [mitochondrial membrane] + 8.23045e-06 prot_Q06510 [cytoplasm] → monolysocardiolipin (1-18:1, 2-16:1, 4-16:1) [mitochondrial membrane] + phosphatidylcholine (1-18:0, 2-16:1) [mitochondrial membrane]. MLCL (1-18:1, 2-16:1, 4-16:1):PC (1-18:0, 2-16:1) acyltransferase, mitochondrial membrane (reversible) (No1), encoded by TAZ1.
- monolysocardiolipin (1-18:1, 2-16:1, 4-16:1) [mitochondrial membrane] + phosphatidylcholine (1-18:1, 2-16:1) [mitochondrial membrane] + 8.23045e-06 prot_Q06510 [cytoplasm] → cardiolipin (1-18:1, 2-16:1, 3-16:1, 4-16:1) [mitochondrial membrane] + 1-acylglycerophosphocholine (18:1) [mitochondrial membrane]. MLCL (1-18:1, 2-16:1, 4-16:1):PC (1-18:1, 2-16:1) acyltransferase, mitochondrial membrane (No1), encoded by TAZ1.
- cardiolipin (1-18:1, 2-16:1, 3-16:1, 4-16:1) [mitochondrial membrane] + 1-acylglycerophosphocholine (18:1) [mitochondrial membrane] + 8.23045e-06 prot_Q06510 [cytoplasm] → monolysocardiolipin (1-18:1, 2-16:1, 4-16:1) [mitochondrial membrane] + phosphatidylcholine (1-18:1, 2-16:1) [mitochondrial membrane]. MLCL (1-18:1, 2-16:1, 4-16:1):PC (1-18:1, 2-16:1) acyltransferase, mitochondrial membrane (reversible) (No1), encoded by TAZ1.